Biotin metabolism in Mycobacterium abscessus M139
Subsystem of AGORA2 Mycobacterium abscessus M139, a genome-scale metabolic model of Mycobacterium abscessus M139, version 2.01. It holds 7 reactions and 5 genes.
Reactions are grouped by the subsystem they have in other AGORA2 strains.

1. 8-amino-7-oxononanoate synthase (AOXSr), EC 2.3.1.47
   L-alanine + proton + Pimeloyl-CoA ⇌ 8-Amino-7-oxononanoate + Carbon dioxide + Coenzyme A  (cytoplasm)
   MetaNetX MNXR733

2. adenosylmethionine-8-amino-7-oxononanoate transaminase (AMAOTr), EC 2.6.1.62
   8-Amino-7-oxononanoate + S-Adenosyl-L-methionine ⇌ S-Adenosyl-4-methylthio-2-oxobutanoate + 7,8-Diaminononanoate  (cytoplasm)
   Genes: 1175632.3.1025.peg
   MetaNetX MNXR700

3. dethiobiotin synthase (DBTS), EC 6.3.3.3
   ATP + Carbon dioxide + 7,8-Diaminononanoate → ADP + Dethiobiotin + 3 proton + hydrogenphosphate  (cytoplasm)
   Genes: 1175632.3.1027.peg
   MetaNetX MNXR1455

4. Biotin synthase (BTS4), EC 2.8.1.6
   S-Adenosyl-L-methionine + Dethiobiotin + Sulfur → Biotin + 5-Deoxyadenosine + proton + L-methionine  (cytoplasm)
   Genes: 1175632.3.1029.peg
   MetaNetX MNXR81823

5. Biotin sulfoxide reductase (BSORx), EC 1.-.-.-
   d-biotin d-sulfoxide + proton + Nicotinamide adenine dinucleotide - reduced → Biotin + Water + Nicotinamide adenine dinucleotide  (cytoplasm)
   Genes: Y1C_RS0114945
   MetaNetX MNXR26767

6. Biotin sulfoxide reductase (BSORy), EC 1.-.-.-
   d-biotin d-sulfoxide + proton + Nicotinamide adenine dinucleotide phosphate - reduced → Biotin + Water + Nicotinamide adenine dinucleotide phosphate  (cytoplasm)
   Genes: Y1C_RS0114945
   MetaNetX MNXR26768

7. biotin-carboxyl-carrier-protein:carbon-dioxide ligase (ADP-forming) (BTNCL), EC 6.3.4.14
   Holocarboxylase (biotin covalent bound to Lys residue of apoC) + ATP + Bicarbonate ⇌ ADP + Carboxybiotin-carboxyl-carrier protein + proton + hydrogenphosphate  (cytoplasm)
   Genes: Y1C_RS0102125 and unknown genes and Y1C_RS0102125
   MetaNetX MNXR48675